AGORA2 Enterococcus faecalis HEF39: Pyruvate metabolism
Organism: Enterococcus faecalis HEF39
17 reactions and 22 genes.

1. acetaldehyde dehydrogenase (acetylating) (ACALD), EC 1.2.1.10
   Acetaldehyde + CoA + NAD+ <-> Acetyl-CoA + H+ + NADH  (cytosol)
   Genes: SC5_RS11120 or SC5_RS07760

2. Acetyl-CoA:carbon-dioxide ligase (ADP-forming) (ACCOACL), EC 6.4.1.2
   Acetyl-CoA + Carboxybiotin-carboxyl-carrier protein -> Holocarboxylase (biotin covalent bound to Lys residue of apoC) + Malonyl-CoA  (cytosol)
   Genes: SC5_RS15675 and SC5_RS15670

3. Pyruvate-flavodoxin oxidoreductase (EC 1.2.7.-) (POR4), EC 1.2.7.1
   Acetyl-CoA + CO2 + Reduced ferredoxin <-> CoA + Oxidized ferredoxin + H+ + Pyruvate  (cytosol)
   Genes: SC5_RS13200 or SC5_RS14465

4. pyruvate formate lyase (PFL), EC 2.3.1.54
   CoA + Pyruvate -> Acetyl-CoA + Formate  (cytosol)
   Genes: SC5_RS11065 or SC5_RS11060

5. phosphotransacetylase (PTAr), EC 2.3.1.8
   Acetyl-CoA + phosphate <-> Acetyl phosphate + CoA  (cytosol)
   Genes: SC5_RS08020

6. acetate kinase (ACKr), EC 2.7.2.1
   Acetate + ATP <-> Acetyl phosphate + ADP  (cytosol)
   Genes: SC5_RS12640

7. alcohol dehydrogenase (glycerol) (ALCD19), EC 1.1.1.1
   D-Glyceraldehyde + H+ + NADH <-> Glycerol + NAD+  (cytosol)
   Genes: SC5_RS11165 or SC5_RS07760

8. alcohol dehydrogenase (butanol) (ALCD4), EC 1.1.1.-
   butanol + NAD+ <-> Butanal + H+ + NADH  (cytosol)
   Genes: SC5_RS04550 and unknown gene

9. Dihydroxyacetone phosphotransferase (DHAPT), EC 2.7.1.121
   glycerone + Phosphoenolpyruvate -> Dihydroxyacetone phosphate + Pyruvate  (cytosol)
   Genes: SC5_RS10160 or SC5_RS10160 or SC5_RS10170 or SC5_RS10165

10. Methylglyoxal Synthase (MGSA), EC 4.2.3.3
   Dihydroxyacetone phosphate -> methylglyoxal + phosphate  (cytosol)
   Genes: SC5_RS07955

11. Lactoylglutathione Lyase (LGTHL), EC 4.4.1.5
   Reduced glutathione + methylglyoxal -> (R)-S-lactoylglutathionate(1-)  (cytosol)
   Genes: SC5_RS09075

12. Hydroxyacylglutathione Hydrolase (GLYOX), EC 3.1.2.6
   H2O + (R)-S-lactoylglutathionate(1-) -> Reduced glutathione + H+ + D-lactate  (cytosol)
   Genes: SC5_RS14045

13. Lactaldehyde Dehydrogenase (LCADi), EC 1.2.1.22
   H2O + (S)-lactaldehyde + NAD+ -> 2 H+ + L-lactate + NADH  (cytosol)
   Genes: SC5_RS04830

14. L-Lactate dehydrogenase, irreversible (L_LACD)
   2 Ferricytochrome c + L-lactate -> 2 Ferrocytochrome C + 2 H+ + Pyruvate  (cytosol)
   Genes: SC5_RS04835 or SC5_RS06565

15. L-Lactate dehydrogenase (ubiquinone) (L_LACD2), EC 1.1.2.3
   L-lactate + Ubiquinone-8 -> Pyruvate + Ubiquinol-8  (cytosol)
   Genes: SC5_RS04835 or SC5_RS06565

16. L-Lactate dehydrogenase (menaquinone) (L_LACD3), EC 1.1.2.3
   L-lactate + Menaquinone 8 -> Menaquinol 8 + Pyruvate  (cytosol)
   Genes: SC5_RS06565 or SC5_RS04835

17. Malic Enzyme (NADP) (ME2), EC 1.1.1.40
   L-malate + NADP+ -> CO2 + NADPH + Pyruvate  (cytosol)
   Genes: SC5_RS09400